trans, trans-farnesyl diphosphate biosynthesis in Lactiplantibacillus plantarum WCFS1
Subsystem of LPL_RA8 (Devlin-Moyer/macaw), a genome-scale metabolic model of Lactiplantibacillus plantarum WCFS1. It holds 3 reactions and 2 genes.

reaction | equation | compartment | EC | gene rule | PMID
IPPISOM-RXN: isopentenyl pyrophosphate isomerase;isopentenyl diphosphate isomerase;IPP isomerase;isopentenyl-diphosphate delta-isomerase;isopentenyl-diphosphate Delta-isomerase | isopentenyl diphosphate ⇌ dimethylallyl diphosphate | system | 5.3.3.2 | lp_1732 | -
GPPSYN-RXN: dimethylallyltranstransferase;geranyl diphosphate synthase;geranylpyrophosphate synthase;geranyl pyrophosphate synthase;dimethylallyltransferase | dimethylallyl diphosphate + isopentenyl diphosphate ⇌ geranyl diphosphate + diphosphate | system | 2.5.1.1 | lp_1602 | -
FPPSYN-RXN: omega,E,E-farnesyl diphosphate synthase;farnesyl pyrophosphate synthase | isopentenyl diphosphate + geranyl diphosphate → (2E,6E)-farnesyl diphosphate + diphosphate | system | 2.5.1.10 | lp_1602 | -

Genes: lp_1732, lp_1602